Cardiolipin Biosynthesis CL(a-15:0/i-16:0/20:0/24:0) (SMP0514057)

Organism: Mus musculus
Category: Metabolite Pathway / Metabolic

Summary:
Cardiolipin (CL) is an important component of the inner mitochondrial membrane where it constitutes about 20% of the total lipid composition. It is essential for the optimal function of numerous enzymes that are involved in mitochondrial energy metabolism (Wikipedia). Cardiolipin biosynthesis occurs mainly in the mitochondria, but there also exists an alternative synthesis route for CDP-diacylglycerol that takes place in the endoplasmic reticulum. This second route may supplement this pathway. All membrane-localized enzymes are coloured dark green in the image. First, dihydroxyacetone phosphate (or glycerone phosphate) from glycolysis is used by the cytosolic enzyme glycerol-3-phosphate dehydrogenase [NAD(+)] to synthesize sn-glycerol 3-phosphate. Second, the mitochondrial outer membrane enzyme glycerol-3-phosphate acyltransferase esterifies an acyl-group to the sn-1 position of sn-glycerol 3-phosphate to form 1-acyl-sn-glycerol 3-phosphate (lysophosphatidic acid or LPA). Third, the enzyme 1-acyl-sn-glycerol-3-phosphate acyltransferase converts LPA into phosphatidic acid (PA or 1,2-diacyl-sn-glycerol 3-phosphate) by esterifying an acyl-group to the sn-2 position of the glycerol backbone. PA is then transferred to the inner mitochondrial membrane to continue cardiolipin synthesis. Fourth, magnesium-dependent phosphatidate cytidylyltransferase catalyzes the conversion of PA into CDP-diacylglycerol. Fifth, CDP-diacylglycerol--glycerol-3-phosphate 3-phosphatidyltransferase synthesizes phosphatidylglycerophosphate (PGP). Sixth, phosphatidylglycerophosphatase and protein-tyrosine phosphatase dephosphorylates PGP to form phosphatidylglycerol (PG). Last, cardiolipin synthase catalyzes the synthesis of cardiolipin by transferring a phosphatidyl group from a second CDP-diacylglycerol to PG. It requires a divalent metal cation cofactor.

Reactions among these elements:
1. Dihydroxyacetone phosphate + NADH => Glycerol 3-phosphate + NAD; catalyst: Glycerol-3-phosphate dehydrogenase [NAD(+)], cytoplasmic (Gpd1)

Proteins:
Glycerol-3-phosphate dehydrogenase [NAD(+)], cytoplasmic (Gpd1, P13707); Glycerol-3-phosphate dehydrogenase [NAD(+)], cytoplasmic (Gpd1, Q5DTS5); 1-Acyl-sn-glycerol-3-phosphate acyltransferase epsilon (Agpat5, Q9D1E8); 1-acyl-sn-glycerol-3-phosphate acyltransferase epsilon (Agpat5, Q8CGN6); Phosphatidate cytidylyltransferase 2 (Cds2, Q99L43); Phosphatidate cytidylyltransferase 2 (Cds2, Q6NSU1); CDP-diacylglycerol--glycerol-3-phosphate 3-phosphatidyltransferase, mitochondrial (Pgs1, Q8BHF7); CDP-diacylglycerol--glycerol-3-phosphate 3-phosphatidyltransferase, mitochondrial (Pgs1, Q8R4R7); Phosphatidylglycerophosphatase and protein-tyrosine phosphatase 1 (Ptpmt1, Q66GT5); Phosphatidylglycerophosphatase and protein-tyrosine phosphatase 1 (Ptpmt1, Q9D622); Glycerol-3-phosphate acyltransferase; Cardiolipin synthase

Genes in the diagram:
Gpam, Crls1

Metabolites:
Anteisopentadecanoyl-CoA; CDP-DG(20:0/24:0); CDP-DG(a-15:0/i-16:0); Coenzyme A; Cytidine monophosphate; Cytidine triphosphate; Dihydroxyacetone phosphate; Glycerol 3-phosphate; Hydrogen Ion; Isohexadecanoyl-CoA; NAD; NADH; PG(16:0/16:0); Phosphate; Pyrophosphate; Water

References:
PMID 3027100, PMID 3755721, PMID 3015943, PMID 1721057, PMID 16682971, PMID 16141072